A KEGG organism pathway
Organism: Pseudomonas viciae (Prokaryotes > Bacteria > other Gammaproteobacteria > Pseudomonas)
Derived from the reference map by orthology, which does not show that the pathway is active here.

Reaction sequence 1
1. Pyruvate => (S)-2-Acetolactate. (S)-2-Acetolactate + CO2 <=> 2 Pyruvate (R00226, EC 2.2.1.6). Catalysed by acetolactate synthase I/II/III large subunit: EPZ47_17490, EPZ47_23790, EPZ47_25130; acetolactate synthase I/III small subunit: ilvN (EPZ47_25125).
2. (S)-2-Acetolactate <=> 3-Hydroxy-3-methyl-2-oxobutanoic acid (R05071, EC 1.1.1.86). Catalysed by ketol-acid reductoisomerase: ilvC (EPZ47_25120).
3. 3-Hydroxy-3-methyl-2-oxobutanoic acid => (R)-2,3-Dihydroxy-3-methylbutanoate. (R)-2,3-Dihydroxy-3-methylbutanoate + NADP+ <=> 3-Hydroxy-3-methyl-2-oxobutanoic acid + NADPH + H+ (R04440, EC 1.1.1.86). Catalysed by ketol-acid reductoisomerase: ilvC.
* Alternative to steps 2-3: (S)-2-Acetolactate => (R)-2,3-Dihydroxy-3-methylbutanoate. (R)-2,3-Dihydroxy-3-methylbutanoate + NADP+ <=> (S)-2-Acetolactate + NADPH + H+ (R04439, EC 1.1.1.86). Catalysed by ketol-acid reductoisomerase: ilvC.
4. (R)-2,3-Dihydroxy-3-methylbutanoate => 3-Methyl-2-oxobutanoic acid. (R)-2,3-Dihydroxy-3-methylbutanoate <=> 3-Methyl-2-oxobutanoic acid + H2O (R04441, EC 4.2.1.9). Catalysed by dihydroxy-acid dehydratase: EPZ47_28225.
5. 3-Methyl-2-oxobutanoic acid <=> L-Valine. L-Valine + 2-Oxoglutarate <=> 3-Methyl-2-oxobutanoic acid + L-Glutamate (R01214, EC 2.6.1.42). Catalysed by branched-chain amino acid aminotransferase: EPZ47_12075.
6. New starting compound: 2-Oxobutanoate => (S)-2-Aceto-2-hydroxybutanoate. Pyruvate + 2-Oxobutanoate <=> (S)-2-Aceto-2-hydroxybutanoate + CO2 (R08648, EC 2.2.1.6). Catalysed by acetolactate synthase I/II/III large subunit: EPZ47_17490, EPZ47_23790, EPZ47_25130; acetolactate synthase I/III small subunit: ilvN.
7. (S)-2-Aceto-2-hydroxybutanoate <=> (R)-3-Hydroxy-3-methyl-2-oxopentanoate (R05069, EC 1.1.1.86). Catalysed by ketol-acid reductoisomerase: ilvC.
8. (R)-3-Hydroxy-3-methyl-2-oxopentanoate => (R)-2,3-Dihydroxy-3-methylpentanoate. (R)-2,3-Dihydroxy-3-methylpentanoate + NADP+ <=> (R)-3-Hydroxy-3-methyl-2-oxopentanoate + NADPH + H+ (R05068, EC 1.1.1.86). Catalysed by ketol-acid reductoisomerase: ilvC.
9. (R)-2,3-Dihydroxy-3-methylpentanoate => (S)-3-Methyl-2-oxopentanoic acid. (R)-2,3-Dihydroxy-3-methylpentanoate <=> (S)-3-Methyl-2-oxopentanoic acid + H2O (R05070, EC 4.2.1.9). Catalysed by dihydroxy-acid dehydratase: EPZ47_28225.
10. (S)-3-Methyl-2-oxopentanoic acid <=> L-Isoleucine. L-Isoleucine + 2-Oxoglutarate <=> (S)-3-Methyl-2-oxopentanoic acid + L-Glutamate (R02199, EC 2.6.1.42). Catalysed by branched-chain amino acid aminotransferase: EPZ47_12075.

Reaction sequence 2
1. L-Aspartate => 4-Phospho-L-aspartate. ATP + L-Aspartate <=> ADP + 4-Phospho-L-aspartate (R00480, EC 2.7.2.4). Catalysed by aspartate kinase: EPZ47_22815.
2. 4-Phospho-L-aspartate => L-Aspartate 4-semialdehyde. L-Aspartate 4-semialdehyde + Orthophosphate + NADP+ <=> 4-Phospho-L-aspartate + NADPH + H+ (R02291, EC 1.2.1.11). Catalysed by aspartate-semialdehyde dehydrogenase: asd (EPZ47_19470).
3. L-Aspartate 4-semialdehyde => (2S,4S)-4-Hydroxy-2,3,4,5-tetrahydrodipicolinate. L-Aspartate 4-semialdehyde + Pyruvate <=> (2S,4S)-4-Hydroxy-2,3,4,5-tetrahydrodipicolinate + H2O (R10147, EC 4.3.3.7). Catalysed by 4-hydroxy-tetrahydrodipicolinate synthase: EPZ47_05075, EPZ47_07335, EPZ47_18385, dapA (EPZ47_18430), EPZ47_18640.
4. (2S,4S)-4-Hydroxy-2,3,4,5-tetrahydrodipicolinate => 2,3,4,5-Tetrahydrodipicolinate. 2,3,4,5-Tetrahydrodipicolinate + NAD+ + H2O <=> (2S,4S)-4-Hydroxy-2,3,4,5-tetrahydrodipicolinate + NADH + H+ (R04198, EC 1.17.1.8). Catalysed by 4-hydroxy-tetrahydrodipicolinate reductase: EPZ47_04030. Alternatively: 2,3,4,5-Tetrahydrodipicolinate + NADP+ + H2O <=> (2S,4S)-4-Hydroxy-2,3,4,5-tetrahydrodipicolinate + NADPH + H+ (R04199, EC 1.17.1.8). Catalysed by 4-hydroxy-tetrahydrodipicolinate reductase: EPZ47_04030.
5. 2,3,4,5-Tetrahydrodipicolinate => N-Succinyl-2-L-amino-6-oxoheptanedioate. Succinyl-CoA + 2,3,4,5-Tetrahydrodipicolinate + H2O <=> CoA + N-Succinyl-2-L-amino-6-oxoheptanedioate (R04365, EC 2.3.1.117). Catalysed by 2,3,4,5-tetrahydropyridine-2,6-dicarboxylate N-succinyltransferase: dapD (EPZ47_05725).
6. N-Succinyl-2-L-amino-6-oxoheptanedioate => N-Succinyl-LL-2,6-diaminoheptanedioate. N-Succinyl-LL-2,6-diaminoheptanedioate + 2-Oxoglutarate <=> N-Succinyl-2-L-amino-6-oxoheptanedioate + L-Glutamate (R04475, EC 2.6.1.17). Catalysed by acetylornithine/N-succinyldiaminopimelate aminotransferase: EPZ47_04930; N-succinyldiaminopimelate aminotransferase: dapC (EPZ47_05740).
7. N-Succinyl-LL-2,6-diaminoheptanedioate => LL-2,6-Diaminoheptanedioate. N-Succinyl-LL-2,6-diaminoheptanedioate + H2O <=> Succinate + LL-2,6-Diaminoheptanedioate (R02734, EC 3.5.1.18). Catalysed by succinyl-diaminopimelate desuccinylase: EPZ47_05705.
8. LL-2,6-Diaminoheptanedioate <=> meso-2,6-Diaminoheptanedioate (R02735, EC 5.1.1.7). Catalysed by diaminopimelate epimerase: EPZ47_19655, dapF (EPZ47_20165), EPZ47_28775.
9. meso-2,6-Diaminoheptanedioate => L-Lysine. meso-2,6-Diaminoheptanedioate <=> L-Lysine + CO2 (R00451, EC 4.1.1.20). Catalysed by diaminopimelate decarboxylase: lysA (EPZ47_28770).

Reaction sequence 3 (genes listed for only part of it)
1. L-Aspartate => 4-Phospho-L-aspartate. Reaction R00480 (EPZ47_22815), as in step 1 of reaction sequence 2.
2. 4-Phospho-L-aspartate => L-Aspartate 4-semialdehyde. Reaction R02291 (asd), as in step 2 of reaction sequence 2.
3. L-Aspartate 4-semialdehyde => L-Homoserine. L-Homoserine + NAD+ <=> L-Aspartate 4-semialdehyde + NADH + H+ (R01773, EC 1.1.1.3). Catalysed by homoserine dehydrogenase: EPZ47_05435, EPZ47_26285. Alternatively: L-Homoserine + NADP+ <=> L-Aspartate 4-semialdehyde + NADPH + H+ (R01775, EC 1.1.1.3). Catalysed by homoserine dehydrogenase: EPZ47_05435, EPZ47_26285.
4. L-Homoserine => O-Succinyl-L-homoserine. Succinyl-CoA + L-Homoserine <=> CoA + O-Succinyl-L-homoserine (R01777, EC 2.3.1.46). Catalysed by homoserine O-acetyltransferase/O-succinyltransferase: EPZ47_28055.
5. O-Succinyl-L-homoserine => L-Cystathionine. O-Succinyl-L-homoserine + L-Cysteine <=> L-Cystathionine + Succinate (R03260, EC 2.5.1.48). Catalysed by cystathionine gamma-synthase: EPZ47_26310.
6. From the product of step 3: L-Homoserine => O-Phospho-L-homoserine. ATP + L-Homoserine <=> ADP + O-Phospho-L-homoserine (R01771, EC 2.7.1.39). Catalysed by phosphoserine / homoserine phosphotransferase: thrH (EPZ47_20090); homoserine kinase type II: EPZ47_00165.
7. O-Phospho-L-homoserine => L-Cystathionine. Reaction R13363. No gene is listed for this step.
8. L-Cystathionine => L-Homocysteine. L-Cystathionine + H2O <=> L-Homocysteine + Ammonia + Pyruvate (R01286, EC 4.4.1.13). Catalysed by cysteine-S-conjugate beta-lyase: EPZ47_15090.
9. L-Homocysteine => L-Methionine. 5-Methyltetrahydrofolate + L-Homocysteine <=> Tetrahydrofolate + L-Methionine (R00946, EC 2.1.1.13). Catalysed by 5-methyltetrahydrofolate--homocysteine methyltransferase: EPZ47_10545. Alternatively: 5-Methyltetrahydropteroyltri-L-glutamate + L-Homocysteine <=> Tetrahydropteroyltri-L-glutamate + L-Methionine (R04405, EC 2.1.1.14). Catalysed by 5-methyltetrahydropteroyltriglutamate--homocysteine methyltransferase: EPZ47_23920.

Reaction sequence 4
1. Phosphoenolpyruvate + D-Erythrose 4-phosphate => 2-Dehydro-3-deoxy-D-arabino-heptonate 7-phosphate. Phosphoenolpyruvate + D-Erythrose 4-phosphate + H2O <=> 2-Dehydro-3-deoxy-D-arabino-heptonate 7-phosphate + Orthophosphate (R01826, EC 2.5.1.54). Catalysed by 3-deoxy-7-phosphoheptulonate synthase: EPZ47_08715, EPZ47_08800, EPZ47_10745.
2. 2-Dehydro-3-deoxy-D-arabino-heptonate 7-phosphate => 3-Dehydroquinate. 2-Dehydro-3-deoxy-D-arabino-heptonate 7-phosphate <=> 3-Dehydroquinate + Orthophosphate (R03083, EC 4.2.3.4). Catalysed by 3-dehydroquinate synthase: EPZ47_02065.
3. 3-Dehydroquinate => 3-Dehydroshikimate. 3-Dehydroquinate <=> 3-Dehydroshikimate + H2O (R03084, EC 4.2.1.10). Catalysed by 3-dehydroquinate dehydratase II: aroQ (EPZ47_03210), aroQ (EPZ47_25760).
4. 3-Dehydroshikimate => Shikimate. Shikimate + NADP+ <=> 3-Dehydroshikimate + NADPH + H+ (R02413, EC 1.1.1.25). Catalysed by shikimate dehydrogenase: EPZ47_00335.
5. Shikimate => Shikimate 3-phosphate. ATP + Shikimate <=> ADP + Shikimate 3-phosphate (R02412, EC 2.7.1.71). Catalysed by shikimate kinase: aroK (EPZ47_02060).
6. Shikimate 3-phosphate => 5-O-(1-Carboxyvinyl)-3-phosphoshikimate. Phosphoenolpyruvate + Shikimate 3-phosphate <=> Orthophosphate + 5-O-(1-Carboxyvinyl)-3-phosphoshikimate (R03460, EC 2.5.1.19). Catalysed by cyclohexadieny/prephenate dehydrogenase / 3-phosphoshikimate 1-carboxyvinyltransferase: EPZ47_08400.
7. 5-O-(1-Carboxyvinyl)-3-phosphoshikimate => Chorismate. 5-O-(1-Carboxyvinyl)-3-phosphoshikimate <=> Chorismate + Orthophosphate (R01714, EC 4.2.3.5). Catalysed by chorismate synthase: EPZ47_21140.

Reaction sequence 5 (genes listed for only part of it)
1. 5-Phospho-alpha-D-ribose 1-diphosphate => 1-(5-Phospho-D-ribosyl)-ATP. 1-(5-Phospho-D-ribosyl)-ATP + Diphosphate <=> ATP + 5-Phospho-alpha-D-ribose 1-diphosphate (R01071, EC 2.4.2.17). Catalysed by ATP phosphoribosyltransferase: EPZ47_04565; ATP phosphoribosyltransferase regulatory subunit: EPZ47_02725.
2. 1-(5-Phospho-D-ribosyl)-ATP => Phosphoribosyl-AMP. 1-(5-Phospho-D-ribosyl)-ATP + H2O <=> Phosphoribosyl-AMP + Diphosphate (R04035, EC 3.6.1.31). Catalysed by phosphoribosyl-ATP pyrophosphohydrolase: EPZ47_01925.
3. Phosphoribosyl-AMP => 5-(5-Phospho-D-ribosylaminoformimino)-1-(5-phosphoribosyl)-imidazole-4-carboxamide. Phosphoribosyl-AMP + H2O <=> 5-(5-Phospho-D-ribosylaminoformimino)-1-(5-phosphoribosyl)-imidazole-4-carboxamide (R04037, EC 3.5.4.19). Catalysed by phosphoribosyl-AMP cyclohydrolase: hisI (EPZ47_01930).
4. 5-(5-Phospho-D-ribosylaminoformimino)-1-(5-phosphoribosyl)-imidazole-4-carboxamide <=> N-(5'-Phospho-D-1'-ribulosylformimino)-5-amino-1-(5''-phospho-D-ribosyl)-4-imidazolecarboxamide (R04640, EC 5.3.1.16). Catalysed by phosphoribosylformimino-5-aminoimidazole carboxamide ribotide isomerase: hisA (EPZ47_01600).
5. N-(5'-Phospho-D-1'-ribulosylformimino)-5-amino-1-(5''-phospho-D-ribosyl)-4-imidazolecarboxamide => D-erythro-1-(Imidazol-4-yl)glycerol 3-phosphate. N-(5'-Phospho-D-1'-ribulosylformimino)-5-amino-1-(5''-phospho-D-ribosyl)-4-imidazolecarboxamide + L-Glutamine <=> D-erythro-1-(Imidazol-4-yl)glycerol 3-phosphate + 1-(5'-Phosphoribosyl)-5-amino-4-imidazolecarboxamide + L-Glutamate (R04558, EC 4.3.2.10). Catalysed by imidazole glycerol-phosphate synthase subunit HisF: hisF (EPZ47_01605), hisF (EPZ47_08505); imidazole glycerol-phosphate synthase subunit HisH: hisH (EPZ47_01590), hisH (EPZ47_08510).
6. D-erythro-1-(Imidazol-4-yl)glycerol 3-phosphate => 3-(Imidazol-4-yl)-2-oxopropyl phosphate. D-erythro-1-(Imidazol-4-yl)glycerol 3-phosphate <=> 3-(Imidazol-4-yl)-2-oxopropyl phosphate + H2O (R03457, EC 4.2.1.19). Catalysed by imidazoleglycerol-phosphate dehydratase: hisB (EPZ47_01585).
7. 3-(Imidazol-4-yl)-2-oxopropyl phosphate => L-Histidinol phosphate. L-Histidinol phosphate + 2-Oxoglutarate <=> 3-(Imidazol-4-yl)-2-oxopropyl phosphate + L-Glutamate (R03243, EC 2.6.1.9). Catalysed by histidinol-phosphate aminotransferase: EPZ47_04575, EPZ47_08395.
8. L-Histidinol phosphate => L-Histidinol. Reaction R03013. No gene is listed for this step.
9. L-Histidinol => L-Histidinal. L-Histidinol + NAD+ <=> L-Histidinal + NADH + H+ (R03012, EC 1.1.1.23). Catalysed by histidinol dehydrogenase: hisD (EPZ47_04570).
10. L-Histidinal => L-Histidine. L-Histidinal + H2O + NAD+ <=> L-Histidine + NADH + H+ (R01163, EC 1.1.1.23). Catalysed by histidinol dehydrogenase: hisD.

Reaction sequence 6
1. Chorismate => Anthranilate. Chorismate + Ammonia <=> Anthranilate + Pyruvate + H2O (R00985, EC 4.1.3.27). Catalysed by anthranilate synthase component I: EPZ47_17290, EPZ47_27010; anthranilate synthase component II: EPZ47_17295, EPZ47_27005. Alternatively: Chorismate + L-Glutamine <=> Anthranilate + Pyruvate + L-Glutamate (R00986, EC 4.1.3.27). Catalysed by anthranilate synthase component I: EPZ47_17290, EPZ47_27010; anthranilate synthase component II: EPZ47_17295, EPZ47_27005.
2. Anthranilate => N-(5-Phospho-D-ribosyl)anthranilate. N-(5-Phospho-D-ribosyl)anthranilate + Diphosphate <=> Anthranilate + 5-Phospho-alpha-D-ribose 1-diphosphate (R01073, EC 2.4.2.18). Catalysed by anthranilate phosphoribosyltransferase: trpD (EPZ47_17310), trpD (EPZ47_27000).
3. N-(5-Phospho-D-ribosyl)anthranilate <=> 1-(2-Carboxyphenylamino)-1-deoxy-D-ribulose 5-phosphate (R03509, EC 5.3.1.24). Catalysed by phosphoribosylanthranilate isomerase: EPZ47_17315, EPZ47_19450.
4. 1-(2-Carboxyphenylamino)-1-deoxy-D-ribulose 5-phosphate => Indoleglycerol phosphate. 1-(2-Carboxyphenylamino)-1-deoxy-D-ribulose 5-phosphate <=> Indoleglycerol phosphate + CO2 + H2O (R03508, EC 4.1.1.48). Catalysed by indole-3-glycerol phosphate synthase: trpC (EPZ47_17370), trpC (EPZ47_26995).
5. Indoleglycerol phosphate => L-Tryptophan. L-Serine + Indoleglycerol phosphate <=> L-Tryptophan + D-Glyceraldehyde 3-phosphate + H2O (R02722, EC 4.2.1.20). Catalysed by tryptophan synthase alpha chain: EPZ47_17320, EPZ47_29270; tryptophan synthase beta chain: trpB (EPZ47_17325), trpB (EPZ47_29275).

Reaction sequence 7
1. L-Glutamate => N-Acetyl-L-glutamate. Acetyl-CoA + L-Glutamate <=> CoA + N-Acetyl-L-glutamate (R00259, EC 2.3.1.1). Catalysed by glutamate N-acetyltransferase / amino-acid N-acetyltransferase: argJ (EPZ47_00025), argJ (EPZ47_23605); amino-acid N-acetyltransferase: argA (EPZ47_28410).
2. N-Acetyl-L-glutamate => N-Acetyl-L-glutamate 5-phosphate. ATP + N-Acetyl-L-glutamate <=> ADP + N-Acetyl-L-glutamate 5-phosphate (R02649, EC 2.7.2.8). Catalysed by acetylglutamate kinase: argB (EPZ47_28985).
3. N-Acetyl-L-glutamate 5-phosphate => N-Acetyl-L-glutamate 5-semialdehyde. N-Acetyl-L-glutamate 5-semialdehyde + Orthophosphate + NADP+ <=> N-Acetyl-L-glutamate 5-phosphate + NADPH + H+ (R03443, EC 1.2.1.38). Catalysed by N-acetyl-gamma-glutamyl-phosphate reductase: argC (EPZ47_11315), EPZ47_26940.
4. N-Acetyl-L-glutamate 5-semialdehyde => N-Acetylornithine. N-Acetylornithine + 2-Oxoglutarate <=> N-Acetyl-L-glutamate 5-semialdehyde + L-Glutamate (R02283, EC 2.6.1.11). Catalysed by acetylornithine/N-succinyldiaminopimelate aminotransferase: EPZ47_04930.
5. N-Acetylornithine => L-Ornithine. N-Acetylornithine + H2O <=> Acetate + L-Ornithine (R00669, EC 3.5.1.16). Catalysed by acetylornithine deacetylase: argE (EPZ47_13280), argE (EPZ47_17825), EPZ47_28415. Alternatively: N-Acetylornithine + L-Glutamate <=> L-Ornithine + N-Acetyl-L-glutamate (R02282, EC 2.3.1.35). Catalysed by glutamate N-acetyltransferase / amino-acid N-acetyltransferase: argJ.

Reaction sequence 8
1. Glycerone phosphate <=> D-Glyceraldehyde 3-phosphate. D-Glyceraldehyde 3-phosphate <=> Glycerone phosphate (R01015, EC 5.3.1.1). Catalysed by triosephosphate isomerase (TIM): EPZ47_04080.
2. D-Glyceraldehyde 3-phosphate <=> 3-Phospho-D-glyceroyl phosphate. D-Glyceraldehyde 3-phosphate + Orthophosphate + NAD+ <=> 3-Phospho-D-glyceroyl phosphate + NADH + H+ (R01061, EC 1.2.1.12). Catalysed by glyceraldehyde 3-phosphate dehydrogenase (phosphorylating): gap (EPZ47_06595), EPZ47_09550.
3. 3-Phospho-D-glyceroyl phosphate <=> 3-Phospho-D-glycerate. ATP + 3-Phospho-D-glycerate <=> ADP + 3-Phospho-D-glyceroyl phosphate (R01512, EC 2.7.2.3). Catalysed by phosphoglycerate kinase: EPZ47_27760.
4. 3-Phospho-D-glycerate <=> 2-Phospho-D-glycerate. 2-Phospho-D-glycerate <=> 3-Phospho-D-glycerate (R01518, EC 5.4.2.12). Catalysed by 2,3-bisphosphoglycerate-independent phosphoglycerate mutase: EPZ47_01630.
5. 2-Phospho-D-glycerate <=> Phosphoenolpyruvate. 2-Phospho-D-glycerate <=> Phosphoenolpyruvate + H2O (R00658, EC 4.2.1.11). Catalysed by enolase 1/2/3: EPZ47_05860.
6. Phosphoenolpyruvate => Pyruvate. ATP + Pyruvate <=> ADP + Phosphoenolpyruvate (R00200, EC 2.7.1.40). Catalysed by pyruvate kinase: pyk (EPZ47_23700).

Reaction sequence 9
1. D-Fructose 6-phosphate + D-Glyceraldehyde 3-phosphate <=> D-Erythrose 4-phosphate + D-Xylulose 5-phosphate (R01067, EC 2.2.1.1). Catalysed by transketolase: tkt (EPZ47_27770).
2. D-Erythrose 4-phosphate + D-Fructose 6-phosphate <=> Sedoheptulose 7-phosphate + D-Glyceraldehyde 3-phosphate. Sedoheptulose 7-phosphate + D-Glyceraldehyde 3-phosphate <=> D-Erythrose 4-phosphate + D-Fructose 6-phosphate (R08575, EC 2.2.1.2). Catalysed by transaldolase: tal (EPZ47_09645).
3. Sedoheptulose 7-phosphate + D-Glyceraldehyde 3-phosphate <=> D-Ribose 5-phosphate + D-Xylulose 5-phosphate (R01641, EC 2.2.1.1). Catalysed by transketolase: tkt.
4. D-Xylulose 5-phosphate <=> D-Ribulose 5-phosphate. D-Ribulose 5-phosphate <=> D-Xylulose 5-phosphate (R01529, EC 5.1.3.1). Catalysed by ribulose-phosphate 3-epimerase: EPZ47_27020.
5. D-Ribulose 5-phosphate <=> D-Ribose 5-phosphate. D-Ribose 5-phosphate <=> D-Ribulose 5-phosphate (R01056, EC 5.3.1.6). Catalysed by ribose 5-phosphate isomerase A: rpiA (EPZ47_01110).

Reaction sequence 10
1. 3-Phospho-D-glycerate <=> 3-Phosphonooxypyruvate. 3-Phospho-D-glycerate + NAD+ <=> 3-Phosphonooxypyruvate + NADH + H+ (R01513, EC 1.1.1.95). Catalysed by D-3-phosphoglycerate dehydrogenase / 2-oxoglutarate reductase: EPZ47_01145.
2. 3-Phosphonooxypyruvate <=> O-Phospho-L-serine. O-Phospho-L-serine + 2-Oxoglutarate <=> 3-Phosphonooxypyruvate + L-Glutamate (R04173, EC 2.6.1.52). Catalysed by phosphoserine aminotransferase: serC (EPZ47_08385).
3. O-Phospho-L-serine => L-Serine. O-Phospho-L-serine + H2O <=> L-Serine + Orthophosphate (R00582, EC 3.1.3.3). Catalysed by phosphoserine phosphatase: serB (EPZ47_02625); phosphoserine / homoserine phosphotransferase: thrH.

Reaction sequence 11
1. Chorismate <=> Prephenate (R01715, EC 5.4.99.5). Catalysed by chorismate mutase: EPZ47_01680; chorismate mutase / prephenate dehydratase: pheA (EPZ47_08390).
2. Prephenate => Phenylpyruvate. Prephenate <=> Phenylpyruvate + H2O + CO2 (R01373, EC 4.2.1.51, 4.2.1.91). Catalysed by cyclohexadienyl dehydratase: EPZ47_13835; chorismate mutase / prephenate dehydratase: pheA.
3. Phenylpyruvate => L-Phenylalanine. L-Phenylalanine + 2-Oxoglutarate <=> Phenylpyruvate + L-Glutamate (R00694, EC 2.6.1.1, 2.6.1.57, 2.6.1.9). Catalysed by aspartate aminotransferase: EPZ47_07900; histidinol-phosphate aminotransferase: EPZ47_04575, EPZ47_08395; aromatic-amino-acid transaminase: EPZ47_19560.

Reaction sequence 12
1. Chorismate => Prephenate. Reaction R01715 (EPZ47_01680, pheA), as in step 1 of reaction sequence 11.
2. Prephenate => L-Arogenate. Oxaloacetate + L-Arogenate <=> L-Aspartate + Prephenate (R01731, EC 2.6.1.57). Catalysed by aromatic-amino-acid transaminase: EPZ47_19560.
3. L-Arogenate => L-Tyrosine. L-Arogenate + NAD+ <=> L-Tyrosine + CO2 + NADH + H+ (R00732, EC 1.3.1.43). Catalysed by cyclohexadieny/prephenate dehydrogenase / 3-phosphoshikimate 1-carboxyvinyltransferase: EPZ47_08400.

Reaction sequence 13
1. Oxaloacetate + Acetyl-CoA => Citrate. Citrate + CoA <=> Acetyl-CoA + H2O + Oxaloacetate (R00351, EC 2.3.3.1, 2.3.3.5). Catalysed by citrate synthase: gltA (EPZ47_21005); 2-methylcitrate synthase: EPZ47_20050.
2. Citrate => Isocitrate. Citrate <=> cis-Aconitate + H2O (R01325, EC 4.2.1.3). Catalysed by aconitate hydratase: acnA (EPZ47_09425); aconitate hydratase 2 / 2-methylisocitrate dehydratase: acnB (EPZ47_12500). Then: Isocitrate <=> cis-Aconitate + H2O (R01900, EC 4.2.1.3). Catalysed by aconitate hydratase: acnA; aconitate hydratase 2 / 2-methylisocitrate dehydratase: acnB. Alternatively: Citrate <=> Isocitrate (R01324, EC 4.2.1.3). Catalysed by aconitate hydratase: acnA; aconitate hydratase 2 / 2-methylisocitrate dehydratase: acnB.
3. Isocitrate => 2-Oxoglutarate. Isocitrate + NADP+ <=> Oxalosuccinate + NADPH + H+ (R01899, EC 1.1.1.42). Catalysed by isocitrate dehydrogenase: EPZ47_18160, EPZ47_18170. Then: Oxalosuccinate <=> 2-Oxoglutarate + CO2 (R00268, EC 1.1.1.42). Catalysed by isocitrate dehydrogenase: EPZ47_18160, EPZ47_18170. Alternatively: Isocitrate + NADP+ <=> 2-Oxoglutarate + CO2 + NADPH + H+ (R00267, EC 1.1.1.42). Catalysed by isocitrate dehydrogenase: EPZ47_18160, EPZ47_18170.

Reaction sequence 14
1. L-Glutamate => L-Glutamyl 5-phosphate. ATP + L-Glutamate <=> ADP + L-Glutamyl 5-phosphate (R00239, EC 2.7.2.11). Catalysed by glutamate 5-kinase: EPZ47_25510.
2. L-Glutamyl 5-phosphate => L-Glutamate 5-semialdehyde. L-Glutamate 5-semialdehyde + Orthophosphate + NADP+ <=> L-Glutamyl 5-phosphate + NADPH + H+ (R03313, EC 1.2.1.41). Catalysed by glutamate-5-semialdehyde dehydrogenase: EPZ47_26130.
3. L-Glutamate 5-semialdehyde => (S)-1-Pyrroline-5-carboxylate. L-Glutamate 5-semialdehyde <=> (S)-1-Pyrroline-5-carboxylate + H2O (R03314). Non-enzymatic.
4. (S)-1-Pyrroline-5-carboxylate => L-Proline. L-Proline + NADP+ <=> (S)-1-Pyrroline-5-carboxylate + NADPH + H+ (R01251, EC 1.5.1.2). Catalysed by pyrroline-5-carboxylate reductase: EPZ47_18490, EPZ47_28040.

Reaction sequence 15
1. Carbamoyl phosphate + L-Ornithine => L-Citrulline. Carbamoyl phosphate + L-Ornithine <=> Orthophosphate + L-Citrulline (R01398, EC 2.1.3.3). Catalysed by ornithine carbamoyltransferase: EPZ47_06540, argF (EPZ47_23260).
2. L-Citrulline + L-Aspartate => N-(L-Arginino)succinate. ATP + L-Citrulline + L-Aspartate <=> AMP + Diphosphate + N-(L-Arginino)succinate (R01954, EC 6.3.4.5). Catalysed by argininosuccinate synthase: EPZ47_23210.
3. N-(L-Arginino)succinate => L-Arginine + Fumarate. N-(L-Arginino)succinate <=> Fumarate + L-Arginine (R01086, EC 4.3.2.1). Catalysed by argininosuccinate lyase: argH (EPZ47_28725).

Reaction sequence 16
1. L-Serine => O-Acetyl-L-serine. L-Serine + Acetyl-CoA <=> O-Acetyl-L-serine + CoA (R00586, EC 2.3.1.30). Catalysed by serine O-acetyltransferase: cysE (EPZ47_05195).
2. O-Acetyl-L-serine + Hydrogen sulfide => L-Cysteine. O-Acetyl-L-serine + Hydrogen sulfide <=> L-Cysteine + Acetate (R00897, EC 2.5.1.47). Catalysed by cysteine synthase: EPZ47_06425, cysK (EPZ47_07545).

Reaction sequence 17
1. Chorismate => Prephenate. Reaction R01715 (EPZ47_01680, pheA), as in step 1 of reaction sequence 11.
2. Prephenate => 3-(4-Hydroxyphenyl)pyruvate. Prephenate + NAD+ <=> 3-(4-Hydroxyphenyl)pyruvate + CO2 + NADH + H+ (R01728, EC 1.3.1.12). Catalysed by cyclohexadieny/prephenate dehydrogenase / 3-phosphoshikimate 1-carboxyvinyltransferase: EPZ47_08400.
3. 3-(4-Hydroxyphenyl)pyruvate => L-Tyrosine. L-Tyrosine + 2-Oxoglutarate <=> 3-(4-Hydroxyphenyl)pyruvate + L-Glutamate (R00734, EC 2.6.1.1, 2.6.1.57, 2.6.1.9). Catalysed by aspartate aminotransferase: EPZ47_07900; histidinol-phosphate aminotransferase: EPZ47_04575, EPZ47_08395; aromatic-amino-acid transaminase: EPZ47_19560.

Reaction sequence 18 (genes listed for only part of it)
1. Pyruvate => (R)-2-Methylmalate. Reaction R07399. No gene is listed for this step.
2. (R)-2-Methylmalate => 2-Methylmaleate. (R)-2-Methylmalate <=> 2-Methylmaleate + H2O (R03896, EC 4.2.1.35). Catalysed by 3-isopropylmalate/(R)-2-methylmalate dehydratase large subunit: leuC (EPZ47_19490); 3-isopropylmalate/(R)-2-methylmalate dehydratase small subunit: leuD (EPZ47_19485).
3. 2-Methylmaleate => D-erythro-3-Methylmalate. 2-Methylmaleate + H2O <=> D-erythro-3-Methylmalate (R03898, EC 4.2.1.35). Catalysed by 3-isopropylmalate/(R)-2-methylmalate dehydratase large subunit: leuC; 3-isopropylmalate/(R)-2-methylmalate dehydratase small subunit: leuD.
4. D-erythro-3-Methylmalate => 2-Oxobutanoate. 2-Oxobutanoate + CO2 + NADH + H+ <=> D-erythro-3-Methylmalate + NAD+ (R00994, EC 1.1.1.85). Catalysed by 3-isopropylmalate dehydrogenase: leuB (EPZ47_19475).

Further reactions
* N-Acetyl-L-citrulline => L-Citrulline. N-Acetyl-L-citrulline + H2O <=> Acetate + L-Citrulline (R09107, EC 3.5.1.16). Catalysed by acetylornithine deacetylase: argE, EPZ47_28415.
* L-Threonine => 2-Oxobutanoate. L-Threonine <=> 2-Oxobutanoate + Ammonia (R00996, EC 4.3.1.19). Catalysed by threonine dehydratase: ilvA (EPZ47_01105), ilvA (EPZ47_13595), EPZ47_17100.
* L-Methionine => S-Adenosyl-L-methionine. Orthophosphate + Diphosphate + S-Adenosyl-L-methionine <=> ATP + L-Methionine + H2O (R00177, EC 2.5.1.6). Catalysed by S-adenosylmethionine synthetase: EPZ47_27785.
* O-Phospho-L-homoserine => L-Threonine. O-Phospho-L-homoserine + H2O <=> L-Threonine + Orthophosphate (R01466, EC 4.2.3.1). Catalysed by threonine synthase: EPZ47_05440, EPZ47_26295.
* D-Fructose 1,6-bisphosphate <=> D-Glyceraldehyde 3-phosphate. D-Fructose 1,6-bisphosphate <=> Glycerone phosphate + D-Glyceraldehyde 3-phosphate (R01068, EC 4.1.2.13). Catalysed by fructose-bisphosphate aldolase, class II: fba (EPZ47_27740).
* L-Arogenate => L-Phenylalanine. L-Arogenate <=> L-Phenylalanine + H2O + CO2 (R00691, EC 4.2.1.51, 4.2.1.91). Catalysed by cyclohexadienyl dehydratase: EPZ47_13835; chorismate mutase / prephenate dehydratase: pheA.
* D-Ribose 5-phosphate => 5-Phospho-alpha-D-ribose 1-diphosphate. ATP + D-Ribose 5-phosphate <=> AMP + 5-Phospho-alpha-D-ribose 1-diphosphate (R01049, EC 2.7.6.1). Catalysed by ribose-phosphate pyrophosphokinase: EPZ47_14895, EPZ47_24875.
* L-Aspartate 4-semialdehyde => L-2,4-Diaminobutanoate. L-Glutamate + L-Aspartate 4-semialdehyde <=> 2-Oxoglutarate + L-2,4-Diaminobutanoate (R06977, EC 2.6.1.76). Catalysed by diaminobutyrate-2-oxoglutarate transaminase: EPZ47_09075, EPZ47_16255, EPZ47_17665.
* Pyruvate => Oxaloacetate. ATP + Pyruvate + HCO3- <=> ADP + Orthophosphate + Oxaloacetate (R00344, EC 6.4.1.1). Catalysed by pyruvate carboxylase subunit A: EPZ47_29590; pyruvate carboxylase subunit B: oadA (EPZ47_29585).
* 3-Methyl-2-oxobutanoic acid => alpha-Isopropylmalate. alpha-Isopropylmalate + CoA <=> Acetyl-CoA + 3-Methyl-2-oxobutanoic acid + H2O (R01213, EC 2.3.3.13). Catalysed by 2-isopropylmalate synthase: leuA (EPZ47_05300), leuA (EPZ47_16175).
* alpha-Isopropylmalate => (2R,3S)-3-Isopropylmalate. (2R,3S)-3-Isopropylmalate <=> alpha-Isopropylmalate (R10170, EC 4.2.1.33). Catalysed by 3-isopropylmalate/(R)-2-methylmalate dehydratase large subunit: leuC; 3-isopropylmalate/(R)-2-methylmalate dehydratase small subunit: leuD.
* (2R,3S)-3-Isopropylmalate => 4-Methyl-2-oxopentanoate. (2R,3S)-3-Isopropylmalate + NAD+ <=> 4-Methyl-2-oxopentanoate + CO2 + NADH + H+ (R10052, EC 1.1.1.85). Catalysed by 3-isopropylmalate dehydrogenase: leuB.
* L-Aspartate <=> Oxaloacetate. L-Aspartate + 2-Oxoglutarate <=> Oxaloacetate + L-Glutamate (R00355, EC 2.6.1.1). Catalysed by aspartate aminotransferase: EPZ47_07900.
* L-Aspartate => L-Asparagine. ATP + L-Aspartate + L-Glutamine + H2O <=> AMP + Diphosphate + L-Asparagine + L-Glutamate (R00578, EC 6.3.5.4). Catalysed by asparagine synthase (glutamine-hydrolysing): EPZ47_08275.
* L-Glutamate => L-Glutamine. ATP + L-Glutamate + Ammonia <=> ADP + Orthophosphate + L-Glutamine (R00253, EC 6.3.1.2). Catalysed by glutamine synthetase: glnA (EPZ47_01685), EPZ47_07400, EPZ47_10085, glnT (EPZ47_11990), EPZ47_22760, EPZ47_28330, EPZ47_28340.
* L-Glutamine => L-Glutamate. 2 L-Glutamate + NADP+ <=> L-Glutamine + 2-Oxoglutarate + NADPH + H+ (R00114, EC 1.4.1.13). Catalysed by glutamate synthase (NADPH) large chain: EPZ47_02080; glutamate synthase (NADPH) small chain: EPZ47_02085.
* L-Threonine <=> Glycine. L-Threonine <=> Glycine + Acetaldehyde (R00751, EC 4.1.2.48). Catalysed by threonine aldolase: EPZ47_03535, EPZ47_22825, EPZ47_27500.
* Glycine <=> L-Serine. 5,10-Methylenetetrahydrofolate + Glycine + H2O <=> Tetrahydrofolate + L-Serine (R00945, EC 2.1.2.1). Catalysed by glycine hydroxymethyltransferase: EPZ47_25620, EPZ47_27485.
* L-Serine => Pyruvate. L-Serine <=> Pyruvate + Ammonia (R00220, EC 4.3.1.17, 4.3.1.19). Catalysed by L-serine dehydratase: EPZ47_23370, EPZ47_27625; threonine dehydratase: ilvA, EPZ47_17100.
* L-Ornithine => L-Proline. L-Ornithine <=> L-Proline + Ammonia (R00671, EC 4.3.1.12). Catalysed by ornithine cyclodeaminase: EPZ47_14800.
* 2-Oxoglutarate <=> L-Glutamate. L-Alanine + 2-Oxoglutarate <=> Pyruvate + L-Glutamate (R00258, EC 2.6.1.2). Catalysed by alanine-synthesizing transaminase: EPZ47_08835.
* (S)-1-Pyrroline-5-carboxylate => L-Proline. L-Proline + NAD+ <=> (S)-1-Pyrroline-5-carboxylate + NADH + H+ (R01248, EC 1.5.1.2). Catalysed by pyrroline-5-carboxylate reductase: EPZ47_18490, EPZ47_28040.
* O-Phospho-L-serine => L-Cysteine. O-Phospho-L-serine + Hydrogen sulfide <=> L-Cysteine + Orthophosphate (R07274, EC 2.5.1.47). Catalysed by cysteine synthase: EPZ47_06425, cysK.
* L-Phenylalanine => L-Tyrosine. Tetrahydrobiopterin + L-Phenylalanine + Oxygen <=> Dihydrobiopterin + L-Tyrosine + H2O (R01795, EC 1.14.16.1). Catalysed by phenylalanine-4-hydroxylase: EPZ47_07910.
* O-Acetyl-L-serine => S-Sulfo-L-cysteine. O-Acetyl-L-serine + Thiosulfate <=> S-Sulfo-L-cysteine + Acetate (R03132, EC 2.5.1.144). Catalysed by S-sulfo-L-cysteine synthase (O-acetyl-L-serine-dependent): cysM (EPZ47_22570).
* L-Histidinol => L-Histidine. L-Histidinol + 2 NAD+ + H2O <=> L-Histidine + 2 NADH + 2 H+ (R01158, EC 1.1.1.23). Catalysed by histidinol dehydrogenase: hisD.
* L-Leucine <=> 4-Methyl-2-oxopentanoate. L-Leucine + 2-Oxoglutarate <=> 4-Methyl-2-oxopentanoate + L-Glutamate (R01090, EC 2.6.1.42). Catalysed by branched-chain amino acid aminotransferase: EPZ47_12075.

Name of this pathway: Biosynthesis of amino acids - Pseudomonas viciae
KEGG pathway pvk01230
Class: Pathway map

Modules complete in this genome
* Valine/isoleucine biosynthesis, pyruvate => valine / 2-oxobutanoate => isoleucine (M00019)
* Serine biosynthesis, glycerate-3P => serine (M00020)
* Cysteine biosynthesis, serine => cysteine (M00021)
* Shikimate pathway, phosphoenolpyruvate + erythrose-4P => chorismate (M00022)
* Tryptophan biosynthesis, chorismate => tryptophan (M00023)
* Phenylalanine biosynthesis, chorismate => phenylpyruvate => phenylalanine (M00024)
* Histidine biosynthesis, PRPP => histidine (M00026)
* Ornithine biosynthesis, glutamate => ornithine (M00028)
* Tyrosine biosynthesis, chorismate => arogenate => tyrosine (M00040)
* Citrate cycle, first carbon oxidation, oxaloacetate => 2-oxoglutarate (M00010)
* Glycolysis, core module involving three-carbon compounds (M00002)
* PRPP biosynthesis, ribose-5P => PRPP (M00005)
* Pentose phosphate pathway, non-oxidative phase, fructose-6P => ribose-5P (M00007)
* Proline biosynthesis, glutamate => proline (M00015)
* Lysine biosynthesis, succinyl-DAP pathway, aspartate => lysine (M00016)
* Methionine biosynthesis, aspartate => homoserine => methionine (M00017)
* Threonine biosynthesis, aspartate => homoserine => threonine (M00018)
* Isoleucine biosynthesis, threonine => 2-oxobutanoate => isoleucine (M00570)
* Leucine biosynthesis, 2-oxoisovalerate => 2-oxoisocaproate (M00432)
* Arginine biosynthesis, ornithine => arginine (M00844)
